# De Novo Triacylglycerol Biosynthesis TG(18:0/20:3(8Z,11Z,14Z)/24:0) (SMP0066017, PW067027)

Organism: Mus musculus
Category: Metabolite Pathway / Metabolic
Propagated by homology from SMP0033013

## Summary
A triglyceride (TG, triacylglycerol, TAG, or triacylglyceride) is an ester derived from glycerol and three fatty acids. Triglycerides are the main constituents of body fat in humans and other animals, as well as vegetable fat. They are also present in the blood to enable the bidirectional transference of adipose fat and blood glucose from the liver, and are a major component of human skin oils (Wikipedia). De novo biosynthesis of triglycerides is also known as the phosphatidic acid pathway, and it is mainly associated with the liver and adipose tissue. All membrane-localized enzymes are coloured dark green in the image. First, dihydroxyacetone phosphate (or glycerone phosphate) from glycolysis is used by the cytosolic enzyme glycerol-3-phosphate dehydrogenase [NAD(+)] to synthesize sn-glycerol 3-phosphate. Second, the mitochondrial outer membrane enzyme glycerol-3-phosphate acyltransferase esterifies an acyl-group to the sn-1 position of sn-glycerol 3-phosphate to form 1-acyl-sn-glycerol 3-phosphate (lysophosphatidic acid or LPA). The next three steps are localized to the endoplasmic reticulum membrane. The enzyme 1-acyl-sn-glycerol-3-phosphate acyltransferase converts LPA into phosphatidic acid (1,2-diacyl-sn-glycerol 3-phosphate) by esterifying an acyl-group to the sn-2 position of the glycerol backbone. Next, magnesium-dependent phosphatidate phosphatase catalyzes the conversion of phosphatidic acid into diacylglycerol. Last, the enzyme diacylglycerol O-acyltransferase synthesizes triacylglycerol from diacylglycerol and a fatty acyl-CoA.

## Steps
1. NADH + Dihydroxyacetone phosphate + Hydrogen Ion => NAD + Glycerol 3-phosphate; catalysed by Glycerol-3-phosphate dehydrogenase [NAD(+)], cytoplasmic (Gpd1)
2. Stearoyl-CoA + Glycerol 3-phosphate => Coenzyme A + LPA(18:0/0:0); catalysed by Glycerol-3-phosphate acyltransferase 1, mitochondrial (Gpam)
3. Transport: LPA(18:0/0:0) [Mitochondrial Outer Membrane] => LPA(18:0/0:0) [Endoplasmic Reticulum Membrane]
4. LPA(18:0/0:0) + Dihomo-gamma-Linolenoyl-CoA => Coenzyme A + PA(18:0/20:3(8Z,11Z,14Z)); catalysed by 1-acyl-sn-glycerol-3-phosphate acyltransferase beta (Agpat2)
5. Water + PA(18:0/20:3(8Z,11Z,14Z)) => DG(18:0/20:3(8Z,11Z,14Z)/0:0) + Phosphate; catalysed by Phosphatidate phosphatase LPIN1 (Lpin1)
6. Tetracosanoyl-CoA + DG(18:0/20:3(8Z,11Z,14Z)/0:0) => Coenzyme A + TG(18:0/20:3(8Z,11Z,14Z)/24:0); catalysed by Diacylglycerol O-acyltransferase 1 (Dgat1)

## Linked pathways
Glycolysis via Dihydroxyacetone phosphate

## Proteins
Diacylglycerol O-acyltransferase 1 (Dgat1, Q9Z2A7); Glycerol-3-phosphate acyltransferase 1, mitochondrial (Gpam, Q61586); Phosphatidate phosphatase LPIN1 (Lpin1, Q91ZP3); 1-acyl-sn-glycerol-3-phosphate acyltransferase beta (Agpat2, Q8K3K7); Glycerol-3-phosphate dehydrogenase [NAD(+)], cytoplasmic (Gpd1, P13707)

## Metabolites
Coenzyme A; DG(18:0/20:3(8Z,11Z,14Z)/0:0); Dihomo-gamma-Linolenoyl-CoA; Dihydroxyacetone phosphate; Glycerol 3-phosphate; Hydrogen Ion; LPA(18:0/0:0); NAD; NADH; PA(18:0/20:3(8Z,11Z,14Z)); Phosphate; Stearoyl-CoA; TG(18:0/20:3(8Z,11Z,14Z)/24:0); Tetracosanoyl-CoA; Water

## References
PMID 8944226, PMID 3027100, PMID 3755721, PMID 3015943, PMID 11792863, PMID 11138012, PMID 16141072